AGORA2 Escherichia coli HS: Vitamin B2 metabolism
Organism: Escherichia coli HS
16 reactions and 20 genes.

1. 3,4-Dihydroxy-2-butanone-4-phosphate synthase, EC 4.1.99.12
   D-ribulose 5-phosphate(2-) => 3,4-dihydroxy-2-butanone 4-phosphate + Formate + proton  (cytosol)
   Genes: 331112.6.3145_6.peg

2. riboflavin synthase, EC 2.5.1.9
   4-(1-D-Ribitylamino)-5-aminouracil + 3,4-dihydroxy-2-butanone 4-phosphate => 6,7-Dimethyl-8-(1-D-ribityl)lumazine + 2 Water + hydrogenphosphate  (cytosol)
   Genes: 331112.6.474_8.peg

3. riboflavin synthase, EC 2.5.1.9
   2 6,7-Dimethyl-8-(1-D-ribityl)lumazine => 4-(1-D-Ribitylamino)-5-aminouracil + Riboflavin  (cytosol)
   Genes: 331112.6.1707_10.peg

4. CTP:riboflavin 5-phosphotransferase
   CTP + Riboflavin <=> CDP + FMN + proton  (cytosol)
   Genes: WP_001300387.1

5. Acid Phosphatase (FMN), EC 3.1.3.2
   FMN + Water => hydrogenphosphate + Riboflavin  (cytosol)
   Genes: WP_000114291.1 or WP_000985541.1

6. Riboflavin Kinase, EC 2.7.1.26
   ATP + Riboflavin => ADP + FMN + proton  (cytosol)
   Genes: 331112.6.25_19_17.peg

7. FMN Adenylyltransferase, EC 2.7.7.2
   ATP + FMN + proton => Flavin adenine dinucleotide oxidized + Diphosphate  (cytosol)
   Genes: 331112.6.25_19_17.peg

8. FMN reductase, EC 1.5.1.29
   FMN + proton + Nicotinamide adenine dinucleotide - reduced => Reduced FMN + Nicotinamide adenine dinucleotide  (cytosol)
   Genes: WP_001028095.1 or ECHS_RS05120

9. diaminohydroxyphosphoribosylaminopryrimidine deaminase (25drapp), EC 3.5.4.26
   2,5-Diamino-6-(ribosylamino)-4-(3H)-pyrimidinone 5-phosphate + Water + proton => 5-Amino-6-(5-phosphoribosylamino)uracil + Ammonium  (cytosol)
   Genes: 331112.6.473_2_5.peg

10. 5-amino-6-(5-phosphoribosylamino)uracil reductase, EC 1.1.1.193
   5-Amino-6-(5-phosphoribosylamino)uracil + proton + Nicotinamide adenine dinucleotide phosphate - reduced => 5-Amino-6-(5-phosphoribitylamino)uracil + Nicotinamide adenine dinucleotide phosphate  (cytosol)
   Genes: 331112.6.473_2_5.peg

11. pyrimidine phosphatase, EC 3.1.3.-
   5-Amino-6-(5-phosphoribitylamino)uracil + Water => 4-(1-D-Ribitylamino)-5-aminouracil + hydrogenphosphate  (cytosol)

12. Ferroxidase, EC 1.16.3.1
   4 Fe2+ + 4 proton + O2 => 4 Fe3+ + 2 Water  (cytosol)
   Genes: ECHS_RS04255

13. GTP cyclohydrolase II, EC 3.5.4.25
   GTP + 3 Water => 2,5-Diamino-6-hydroxy-4-(5-phosphoribosylamino)-pyrimidine + Formate + 2 proton + Diphosphate  (cytosol)
   Genes: 331112.6.1353.peg

14. diaminohydroxyphosphoribosylaminopyrimidine deaminase, EC 3.5.4.26
   2,5-Diamino-6-hydroxy-4-(5-phosphoribosylamino)-pyrimidine + Water + proton => 5-Amino-6-(5-phosphoribosylamino)uracil + Ammonium  (cytosol)
   Genes: (ECHS_RS02405 and ECHS_RS02405) or (WP_001569165.1 or ECHS_RS15010)

15. GTP diphosphokinase, EC 2.7.6.5
   ATP + GTP => AMP + Guanosine 3-diphosphate 5-triphosphate + proton  (cytosol)
   Genes: ECHS_RS14425 or ECHS_RS19005

16. 5-Nucleotidase (dTMP), EC 3.1.3.35, 3.1.3.5, 3.1.3.89
   Water + NMN => hydrogenphosphate + N-Ribosylnicotinamide  (cytosol)
   Genes: ECHS_RS02755 or (ECHS_RS24550 or ECHS_RS24545)